Reactions with no subsystem in Muricauda ruestringensis (strain DSM 13258 / LMG 19739 / B1) (part 5 of 5)
Subsystem of Path2Models BMID000000140577, a genome-scale metabolic model of Muricauda ruestringensis (strain DSM 13258 / LMG 19739 / B1). It holds 763 reactions and 497 genes.

reaction | equation | compartment | EC | gene rule | PMID
MNXR22800_i | 2 a biotinylated [BCCP monomer] ⇌ a biotinylated [BCCP dimer] | intracellular | - | - | -
methanol:hydrogen-peroxide oxidoreductase | 2 H2O + formaldehyde ⇌ methanol + hydrogen peroxide | intracellular | 1.11.1.21, 1.11.1.6, 1.11.1.7 | Murru_1100 | -
MNXR21002_i | H(+) + methanol + indole-3-acetate ⇌ methyl indole-3-acetate + H2O | intracellular | 3.1.1.1 | MetaCyc_GI6V_2818_MONOMER or MetaCyc_GI6V_2843_MONOMER or MetaCyc_GI6V_2869_MONOMER or MetaCyc_GI6V_3082_MONOMER | -
MNXR62209_i | H2O + methyl (-)-jasmonate ⇌ H(+) + methanol + jasmonate | intracellular | 3.1.1.1 | MetaCyc_GI6V_2818_MONOMER or MetaCyc_GI6V_2843_MONOMER or MetaCyc_GI6V_2869_MONOMER or MetaCyc_GI6V_3082_MONOMER | -
MNXR24752_i | H(+) + methanol + salicylate ⇌ methyl salicylate + H2O | intracellular | 3.1.1.1 | MetaCyc_GI6V_2818_MONOMER or MetaCyc_GI6V_2843_MONOMER or MetaCyc_GI6V_2869_MONOMER or MetaCyc_GI6V_3082_MONOMER | -
R09093 | (6R)-5,10-methylenetetrahydrofolate + H2O ⇌ formaldehyde + (6S)-5,6,7,8-tetrahydrofolate | intracellular | - | - | -
MNXR62026_i | (6S)-5,6,7,8-tetrahydrofolate + N-formylmethionyl-tRNA(fMet) ⇌ 10-formyltetrahydrofolate(2-) + L-methionyl-tRNA(fMet) | intracellular | 2.1.2.9 | MetaCyc_GI6V_2981_MONOMER | -
MNXR22554_i | H(+) + urea + L-canaline ⇌ L-canavanine + H2O | intracellular | 3.5.3.1 | MetaCyc_GI6V_859_MONOMER | -
MNXR57496_i | H(+) + ascorbate + L-dehydroascorbate ⇌ 2 Ascorbate radical | intracellular | 1.11.1.11 | - | -
MNXR56782_i | 2 H2O + 2 Ascorbate radical ⇌ 2 H(+) + 2 ascorbate + hydrogen peroxide | intracellular | 1.11.1.11 | - | -
MNXR22154_i | H(+) + 2 ascorbate + hydrogen peroxide ⇌ ascorbate + 2 H2O + L-dehydroascorbate | intracellular | 1.11.1.11 | - | -
MNXR22392_i | H(+) + H2O + L-dehydroascorbate ⇌ dehydroascorbate (bicyclic form) | intracellular | - | - | -
MNXR22391_i | H(+) + 2,3-diketogulonate ⇌ dehydroascorbate (bicyclic form) | intracellular | - | - | -
MNXR22393_i | 3 H(+) + L-threonate + oxalate(2-) ⇌ hydrogen peroxide + dehydroascorbate (bicyclic form) | intracellular | - | - | -
MNXR22397_i | 3 H(+) + cyclic-2,3-O-oxalyl-L-threonate ⇌ dehydroascorbate (bicyclic form) | intracellular | - | - | -
MNXR23192_i | H(+) + HSO(3)(-) ⇌ HSO(3)(-) | intracellular | - | - | -
citrate hydroxymutase | isocitrate(3-) ⇌ citrate | intracellular | 4.2.1.3 | Murru_2220 or Murru_2634 or Murru_3358 | -
3-isopropylmalate dehydratase | (2S)-2-isopropylmalate(2-) ⇌ (2R,3S)-3-isopropylmalate(2-) | intracellular | 4.2.1.33 | Murru_3243 or Murru_3244 or MetaCyc_GI6V_3289_MONOMER or MetaCyc_GI6V_3290_MONOMER | -
MNXR26369_i | H(+) + UDP-N-acetylmuramoyl-L-alanyl-gamma-D-glutamyl-L-lysyl-D-alanyl-D-alanine(3-) + ADP + phosphate ⇌ ATP + D-alanyl-D-alanine + UDP-N-acetylmuramoyl-L-alanyl-D-gamma-glutamyl-L-lysine(3-) | intracellular | 6.3.2.10 | MetaCyc_GI6V_743_MONOMER | -
MNXR24138_i | a DNA containing a apyrimidinic site ⇌ a damaged DNA pyrimidine | intracellular | 4.2.99.18 | MetaCyc_GI6V_3077_MONOMER | -
MNXR20028_i | a 3'-terminal unsaturated sugar + a 5'-phosphopolynucleotide ⇌ a DNA containing abasic site | intracellular | 4.2.99.18 | MetaCyc_GI6V_3077_MONOMER | -
MNXR37417_i | H(+) + ADP + beta-D-fructofuranose 6-phosphate(2-) ⇌ keto-D-fructose + ATP | intracellular | 2.7.1.4 | MetaCyc_GI6V_1186_MONOMER | -
MNXR61962_i | D-glucopyranose ⇌ keto-D-fructose | intracellular | 5.3.1.5 | MetaCyc_GI6V_1625_MONOMER | -
MNXR63194_i | H2O + 1(F)-beta-D-fructosylsucrose ⇌ keto-D-fructose + sucrose | intracellular | 3.2.1.80 | MetaCyc_GI6V_927_MONOMER | -
Sugar-phosphate phosphohydrolase | H2O + sugar phosphate ⇌ sucrose + phosphate | intracellular | 3.1.3.23 | MetaCyc_GI6V_2283_MONOMER | -
MNXR62269_i | UDP-N-acetylmuramoyl-L-alanyl-D-glutamyl-6-carboxy-L-lysyl-D-alanyl-D-alanine + trans,octacis-decaprenyl phosphate ⇌ N-acetylmuramoyl-pentapeptide-diphospho-decaprenol + UMP(2-) | intracellular | 2.7.8.- | MetaCyc_GI6V_2038_MONOMER | -
MNXR62270_i | H(+) + N-acetylglucosamine--N-acetylmuramyl-(pentapeptide) pyrophosphoryl-decaprenol + UDP ⇌ N-acetylmuramoyl-pentapeptide-diphospho-decaprenol + UDP-N-acetyl-alpha-D-glucosamine(2-) | intracellular | 2.4.1.227 | MetaCyc_GI6V_2041_MONOMER | -
MNXR37391_i | ditrans,octacis-undecaprenyl phosphate + UDP-N-acetylmuramoyl-L-alanyl-γ-D-glutamyl-L-lysyl-D-alanine ⇌ N-acetylmuramoyl-L-alanyl-γ-D-glutamyl-L-lysyl- D-alanyl-diphosphoundecaprenol + UMP(2-) | intracellular | 2.7.8.13 | MetaCyc_GI6V_2038_MONOMER | -
MNXR36198_i | UDP-N-acetylmuramoyl-L-alanyl-gamma-D-glutamyl-L-lysyl-D-alanyl-D-alanine(3-) + ditrans,octacis-undecaprenyl phosphate ⇌ undecaprenyldiphosphonato-N-acetylmuramoyl-L-alanyl-D-gamma-glutamyl-L-lysyl-D-alanyl-D-alanine + UMP(2-) | intracellular | 2.7.8.13 | MetaCyc_GI6V_2038_MONOMER | -
RXN-14025 | UMP(2-) + H2O ⇌ uridine + phosphate | intracellular | - | MetaCyc_GI6V_3514_MONOMER | -
MNXR61617_i | UMP(2-) + α-D-galactosyl-diphosphoundecaprenol ⇌ ditrans,octacis-undecaprenyl phosphate + UDP-alpha-D-galactose | intracellular | 2.7.8.6 | MetaCyc_GI6V_1389_MONOMER | -
MNXR63873_i | single-stranded DNA ⇌ a short RNA Segment | intracellular | 2.7.7.- | MetaCyc_GI6V_2024_MONOMER | -
MNXR20373_i | H(+) + alpha-D-galactose 1-phosphate(2-) + ADP ⇌ ATP + alpha-D-galactose | intracellular | 2.7.1.6 | MetaCyc_GI6V_569_MONOMER or MetaCyc_GI6V_2135_MONOMER | -
MNXR8754_i | beta-D-galactose ⇌ alpha-D-galactose | intracellular | 5.1.3.3, 5.1.3.- | MetaCyc_GI6V_621_MONOMER or MetaCyc_GI6V_601_MONOMER | -
MNXR62122_i | H(+) + L-xylulose 5-phosphate(2-) + ADP ⇌ L(or D)-ribulose + ATP | intracellular | 2.7.1.16 | MetaCyc_GI6V_604_MONOMER | -
L-Leucyl-tRNA:protein leucyltransferase | Leu-tRNA(Leu) + protein polypeptide chain ⇌ L-leucyl-protein + polynucleotide | intracellular | 2.3.2.6 | MetaCyc_GI6V_1036_MONOMER | -
MNXR61873_i | H2O + N-substituted aminoacyl-tRNA ⇌ an N-substituted amino acid + polynucleotide | intracellular | 3.1.1.29 | MetaCyc_GI6V_1691_MONOMER | -
MNXR61668_i | H2O + polynucleotide ⇌ a 5'-phosphooligonucleotide + a 5'-phosphomononucleotide | intracellular | 3.1.30.1, 3.1.30.2 | MetaCyc_GI6V_2215_MONOMER | -
MNXR61645_i | double-stranded DNA ⇌ a 5' phosphodinucleotide + a 5'-phosphooligonucleotide | intracellular | 3.1.21.1 | MetaCyc_GI6V_885_MONOMER | -
MNXR61710_i | H2O + N-acetyl-α-D-glucosaminyl-[glycoprotein] ⇌ N-acetyl-alpha-D-galactosamine + MNXM39799_i | intracellular | 3.2.1.49 | MetaCyc_GI6V_2134_MONOMER | -
MNXR2316_i | (6R)-5,10-methenyltetrahydrofolate + ADP + phosphate ⇌ (6S)-5-formyltetrahydrofolate(2-) + ATP | intracellular | 6.3.3.2 | MetaCyc_GI6V_1133_MONOMER or MetaCyc_GI6V_2700_MONOMER | -
MNXR5448_i | H(+) + ADP + L-ribulose 5-phosphate(2-) ⇌ ATP + L-ribulose | intracellular | 2.7.1.16 | - | -
MNXR5440_i | L-ribulose ⇌ L-arabinopyranose | intracellular | 5.3.1.4 | MetaCyc_GI6V_602_MONOMER | -
MNXR24216_i | 3-methyladenine + a DNA containing a purinic site ⇌ a DNA with alkylated adenine + H2O | intracellular | 3.2.2.20 | MetaCyc_GI6V_1035_MONOMER | -
MNXR14470_i | H2O + nigerose ⇌ 2 alpha-D-glucose | intracellular | 3.2.1.-, 3.2.1.20, 3.2.1.3 | MetaCyc_GI6V_43_MONOMER or MetaCyc_GI6V_70_MONOMER or MetaCyc_GI6V_552_MONOMER or MetaCyc_GI6V_608_MONOMER or MetaCyc_GI6V_1959_MONOMER | -
MNXR61972_i | ADP + alpha-D-glucose ⇌ ADP-D-glucose + alpha-D-glucose | intracellular | 2.4.1.21 | MetaCyc_GI6V_655_MONOMER or MetaCyc_GI6V_1090_MONOMER | -
MNXR36795_i | phosphate + α-kojibiose ⇌ beta-D-glucose 1-phosphate(2-) + alpha-D-glucose | intracellular | 2.4.1.230 | MetaCyc_GI6V_402_MONOMER | -
MNXR37313_i | beta-D-glucose 1-phosphate(2-) ⇌ alpha-D-glucose 1-phosphate(2-) | intracellular | - | - | -
D-Glucose-1-phosphate phosphohydrolase | H2O + alpha-D-glucose 1-phosphate(2-) ⇌ D-glucopyranose + phosphate | intracellular | 3.1.3.10 | - | -
MNXR62565_i | starch + H2O ⇌ D-glucopyranose + linear maltodextrin + beta-maltose | intracellular | 3.2.1.- | MetaCyc_GI6V_964_MONOMER | -
MNXR61690_i | alpha,alpha-trehalose + linear maltodextrin ⇌ a maltooligosyl-trehalose | intracellular | 3.2.1.141 | MetaCyc_GI6V_964_MONOMER | -
MNXR61837_i | linear maltodextrin ⇌ a maltooligosyl-trehalose | intracellular | 5.4.99.15 | - | -
MNXR63227_i | H2O + glycogen ⇌ linear maltodextrin | intracellular | 3.2.1.68 | - | -
MNXR61672_i | starch + H2O ⇌ glucose + beta-maltose | intracellular | 3.2.1.1 | MetaCyc_GI6V_964_MONOMER | -
MNXR39720_i | H2O + alpha-maltotriose ⇌ beta-maltose + alpha-D-glucose | intracellular | 3.2.1.20 | MetaCyc_GI6V_2437_MONOMER | -
MNXR39730_i | beta-D-glucose + alpha-maltotetraose ⇌ alpha-maltotriose + beta-maltose | intracellular | 2.4.1.25 | - | -
MNXR39737_i | alpha-maltotriose + alpha-D-glucose 1-phosphate(2-) ⇌ alpha-maltotetraose + phosphate | intracellular | 2.4.1.1 | - | -
MNXR63884_i | H2O + limit dextrin ⇌ alpha-maltotetraose + a debranched limit dextrin | intracellular | 3.2.1.33 | - | -
MNXR61734_i | H2O + alpha-D-glucose ⇌ alpha-maltohexaose + alpha-D-glucose | intracellular | 3.2.1.1, 3.2.1.98 | MetaCyc_GI6V_964_MONOMER | -
MNXR61869_i | H2O + alpha-D-glucose ⇌ alpha-maltopentaose + alpha-D-glucose | intracellular | 3.2.1.1 | MetaCyc_GI6V_964_MONOMER | -
MNXR14493_i | H2O + alpha-maltose ⇌ 2 alpha-D-glucose | intracellular | 3.2.1.107, 3.2.1.20, 3.2.1.22, 3.2.1.48, 3.2.1.84 | MetaCyc_GI6V_2437_MONOMER | -
MNXR62020_i | H2O + alpha-D-glucose ⇌ alpha-D-glucose + alpha-D-glucose | intracellular | 3.2.1.20 | MetaCyc_GI6V_2437_MONOMER | -
MNXR61970_i | alpha-D-glucose ⇌ glycogen | intracellular | 2.4.1.18 | MetaCyc_GI6V_2436_MONOMER | -
MNXR22897_i | glycogen ⇌ a glucosylated glycogenin | intracellular | 2.4.1.18 | - | -
MNXR61973_i | limit dextrin + alpha-D-glucose 1-phosphate(2-) ⇌ glycogen + phosphate | intracellular | 2.4.1.1 | - | -
MNXR63373_i | alpha-D-glucose ⇌ starch | intracellular | 2.4.1.18 | MetaCyc_GI6V_2436_MONOMER | -
MNXR22478_i | starch + H2O ⇌ a large-branched glucan | intracellular | 3.2.1.1 | MetaCyc_GI6V_964_MONOMER | -
MNXR62562_i | cyclomaltodextrin ⇌ starch | intracellular | 2.4.1.19 | MetaCyc_GI6V_39_MONOMER | -
MNXR61550_i | cyclomaltodextrin ⇌ alpha-D-glucose | intracellular | 2.4.1.19 | MetaCyc_GI6V_39_MONOMER | -
MNXR61591_i | H(+) + a dolichyl phosphate + GDP-alpha-D-mannose ⇌ GDP(2-) + a dolichyl β-D-mannosyl phosphate | intracellular | 2.4.1.83 | MetaCyc_GI6V_1008_MONOMER | -
MNXR55552_i | H(+) + guanosine 3',5'-bis(diphosphate) + AMP ⇌ ATP + GDP(2-) | intracellular | 2.7.6.5 | MetaCyc_GI6V_279_MONOMER | -
MNXR63988_i | H2O + dGDP + an oxidized NrdH glutaredoxin-like protein ⇌ GDP(2-) + a reduced NrdH glutaredoxin-like protein | intracellular | 1.17.4.- | - | -
MNXR63987_i | H2O + dADP + an oxidized NrdH glutaredoxin-like protein ⇌ ADP + a reduced NrdH glutaredoxin-like protein | intracellular | 1.17.4.- | - | -
MNXR62119_i | CDP + an oxidized NrdH glutaredoxin-like protein ⇌ H2O + dCDP + a reduced NrdH glutaredoxin-like protein | intracellular | 1.17.4.- | - | -
MNXR63986_i | UDP + a reduced NrdH glutaredoxin-like protein ⇌ H2O + dUDP + an oxidized NrdH glutaredoxin-like protein | intracellular | 1.17.4.- | - | -
MNXR61574_i | Glucomannan + GDP-alpha-D-mannose ⇌ Glucomannan + GDP(2-) | intracellular | 2.4.1.32 | MetaCyc_GI6V_937_MONOMER | -
MNXR22116_i | H2O + XXLG xyloglucan oligosaccharide ⇌ beta-D-galactose + XXXG xyloglucan oligosaccharide | intracellular | 3.2.1.23 | MetaCyc_GI6V_574_MONOMER | -
MNXR61701_i | H2O + a beta-D-galactoside ⇌ beta-D-galactose + a non galactosylated galactose acceptor | intracellular | 3.2.1.23 | MetaCyc_GI6V_574_MONOMER | -
MNXR61892_i | H2O + alpha-lactose ⇌ beta-D-glucose + beta-D-galactose | intracellular | 3.2.1.108, 3.2.1.23 | MetaCyc_GI6V_574_MONOMER | -
3-Ketolactose galactohydrolase | H2O + 3'-ketolactose ⇌ beta-D-glucose + 3-keto-beta-D-galactose | intracellular | 3.2.1.23 | MetaCyc_GI6V_574_MONOMER | -
MNXR19557_i | beta-D-glucose + long chain polyphosphate ⇌ beta-D-glucose 6-phosphate(2-) + long chain polyphosphate | intracellular | 2.7.1.63 | MetaCyc_GI6V_518_MONOMER | -
MNXR20651_i | ATP + long chain polyphosphate ⇌ long chain polyphosphate + ADP | intracellular | 2.7.4.1 | MetaCyc_GI6V_2459_MONOMER | -
MNXR63103_i | H2O + linustatin ⇌ beta-D-glucose + linamarin | intracellular | 3.2.1.21 | MetaCyc_GI6V_2844_MONOMER | -
MNXR63102_i | H2O + (R)-4-hydroxymandelonitrile beta-D-glucoside ⇌ beta-D-glucose + hydrogen cyanide + 4-hydroxybenzaldehyde | intracellular | 3.2.1.21 | MetaCyc_GI6V_2844_MONOMER | -
cellobiose glucohydrolase | 2 beta-D-glucose ⇌ beta-cellobiose + H2O | intracellular | 3.2.1.108, 3.2.1.21, 3.2.1.74 | MetaCyc_GI6V_2844_MONOMER | -
MNXR49061_i | beta-D-glucose + a non glucosylated glucose acceptor ⇌ beta-D-glucoside + H2O | intracellular | 3.2.1.21 | MetaCyc_GI6V_2844_MONOMER | -
MNXR23025_i | H2O + cis-beta-D-glucosyl-2-hydroxycinnamate ⇌ beta-D-glucose + cis-2-coumarate | intracellular | 3.2.1.21 | MetaCyc_GI6V_2844_MONOMER | -
MNXR63104_i | H2O + neolinustatin ⇌ beta-D-glucose + lotaustralin | intracellular | 3.2.1.21 | MetaCyc_GI6V_2844_MONOMER | -
MNXR19767_i | H2O + a 1,3-β-D-glucan ⇌ beta-D-glucose + a 1,3-β-D-glucan | intracellular | 3.2.1.39 | MetaCyc_GI6V_846_MONOMER | -
MNXR22118_i | 2 H2O + XLLG xyloglucan oligosaccharide ⇌ 2 beta-D-galactose + XXXG xyloglucan oligosaccharide | intracellular | 3.2.1.23 | MetaCyc_GI6V_574_MONOMER | -
MNXR22117_i | H2O + XLXG xyloglucan oligosaccharide ⇌ beta-D-galactose + XXXG xyloglucan oligosaccharide | intracellular | 3.2.1.23 | MetaCyc_GI6V_574_MONOMER | -
MNXR61929_i | cyclobutadipyrimidine ⇌ DNA-Adjacent-Pyrimidines | intracellular | 4.1.99.3 | MetaCyc_GI6V_2992_MONOMER | -
MNXR19900_i | a mature protein ⇌ a protein precursor | intracellular | 3.4.21.75 | MetaCyc_GI6V_1689_MONOMER | -
MNXR19964_i | N(6)-acetyl-L-lysine zwitterion + a deacetylated histone ⇌ an acetylated histone | intracellular | 3.5.1.98 | MetaCyc_GI6V_1656_MONOMER | -
MNXR24324_i | AMP + RNase II substrate with no poly-A tail ⇌ RNase II poly-A substrate mRNA | intracellular | 3.1.13.1 | MetaCyc_GI6V_2456_MONOMER | -
ATP:1,6-anhydro-N-acetylmuramate 6-phosphotransferase | H2O + 1,6-anhydro-N-acetyl-beta-muramate + ATP ⇌ H(+) + N-acetyl-beta-muramate 6-phosphate + ADP | intracellular | 2.7.1.170 | MetaCyc_GI6V_241_MONOMER | -
Adenosine 3',5'-bisphosphate 3'-phosphohydrolase | H2O + adenosine 3',5'-bisphosphate ⇌ AMP + phosphate | intracellular | 3.1.3.7 | MetaCyc_GI6V_1375_MONOMER | -
MNXR62226_i | glycolaldehyde + 2-amino-6-(hydroxymethyl)-7,8-dihydropteridin-4-ol ⇌ 7,8-dihydromonapterin | intracellular | 4.1.2.25 | MetaCyc_GI6V_1335_MONOMER | -
MNXR62032_i | (S)-methylmalonyl-CoA ⇌ (R)-methylmalonyl-CoA | intracellular | 5.1.99.1 | MetaCyc_GI6V_1306_MONOMER | -
MNXR2850_i | D-galacturonate ⇌ D-tagaturonate | intracellular | 5.3.1.12 | MetaCyc_GI6V_2801_MONOMER | -
MNXR20037_i | a cis-Δ3-decenoyl-[acp] ⇌ a trans-Δ2-decenoyl-[acp] | intracellular | 5.3.3.14 | - | -
MNXR19809_i | a (1->5)-α-L-arabinan oligosaccharide ⇌ an L-arabinan + H2O | intracellular | 3.2.1.99 | - | -
MNXR62102_i | ATP + cob(I)yrinate a,c-diamide ⇌ adenosylcob(III)yrinate a,c-diamide + triphosphate(4-) | intracellular | 2.5.1.17 | MetaCyc_GI6V_313_MONOMER | -
MNXR61477_i | H2O + an (S)-2-haloacid ⇌ (R)-2-hydroxyacid + halide | intracellular | 3.8.1.10, 3.8.1.2 | MetaCyc_GI6V_3523_MONOMER | -
D-arabinose-5-phosphate aldose-ketose-isomerase | D-arabinose 5-phosphate ⇌ D-ribulose 5-phosphate(2-) | intracellular | 5.3.1.13 | MetaCyc_GI6V_304_MONOMER | -
MNXR4586_i | H(+) + D-ribulose 5-phosphate(2-) + ADP ⇌ ATP + D-ribulose | intracellular | 2.7.1.16, 2.7.1.47 | - | -
MNXR19366_i | CoA + O-palmitoyl-[myelin proteolipid] ⇌ MNXM19499_i + palmitoyl-CoA | intracellular | 2.3.1.100 | MetaCyc_GI6V_1003_MONOMER | -
MNXR22480_i | H2O + a long-linear glucan ⇌ a short glucan | intracellular | 3.2.1.1 | MetaCyc_GI6V_964_MONOMER | -
MNXR32942_i | aldehydo-D-xylose ⇌ D-xylulose | intracellular | 5.3.1.5 | MetaCyc_GI6V_1625_MONOMER | -
MNXR5372_i | H(+) + D-xylulose 5-phosphate(2-) + ADP ⇌ ATP + D-xylulose | intracellular | 2.7.1.17 | MetaCyc_GI6V_1624_MONOMER | -
MNXR20666_i | H2O + a protein-L-tyrosine phosphate ⇌ a [protein]-L-tyrosine + phosphate | intracellular | 3.1.3.48 | MetaCyc_GI6V_3435_MONOMER | -
MNXR9196_i | a 16S rRNA pseudouridine516 ⇌ a 16S rRNA uridine516 | intracellular | 5.4.99.19 | MetaCyc_GI6V_954_MONOMER | -
MNXR61732_i | H2O + a glycopeptide-D-mannosyl-N4-(N-acetyl-D-glucosaminyl)2-asparagine ⇌ a glycopeptide-D-mannosyl-N4-N-acetyl-D-glucosamine + N-acetyl-D-glucosamine-asparagine | intracellular | 3.2.1.96 | MetaCyc_GI6V_813_MONOMER | -
MNXR61714_i | H2O + a (1->5)-α-L-arabinan oligosaccharide ⇌ beta-L-arabinofuranose | intracellular | 3.2.1.55 | MetaCyc_GI6V_606_MONOMER | -
MNXR20567_i | H(+) + N-acetyl-D-glucosamine 6-phosphate + ADP ⇌ N-acetyl-beta-D-glucosamine + ATP | intracellular | 2.7.1.59 | MetaCyc_GI6V_1811_MONOMER | -
MNXR63890_i | N-acetyl-beta-D-glucosamine + 1,6-anhydro-N-acetyl-beta-muramate ⇌ N-acetyl-β-D-glucosamine(anhydrous)-N-acetylmuramate + H2O | intracellular | 3.2.1.52 | MetaCyc_GI6V_239_MONOMER or MetaCyc_GI6V_333_MONOMER or MetaCyc_GI6V_2343_MONOMER | -
MNXR24228_i | GlcNAc-1,6-anhMurNAc-L-Ala-γ-D-Glu-DAP-D-Ala + H2O ⇌ N-acetyl-β-D-glucosamine(anhydrous)-N-acetylmuramate + L-alanyl-gamma-D-glutamyl-meso-diaminopimelate-D-alanine | intracellular | 3.5.1.28 | MetaCyc_GI6V_3356_MONOMER or MetaCyc_GI6V_2338_MONOMER | -
MNXR19655_i | DNA combined with exogenous DNA to form a recombinational junction ⇌ resolution of recombinational junction formation of two intact strands | intracellular | 3.1.22.4 | MetaCyc_GI6V_336_MONOMER or MetaCyc_GI6V_1758_MONOMER | -
MNXR63871_i | ADP + single-stranded DNA + phosphate ⇌ a supercoiled duplex DNA + ATP | intracellular | - | MetaCyc_GI6V_975_MONOMER or MetaCyc_GI6V_1228_MONOMER or MetaCyc_GI6V_2279_MONOMER or MetaCyc_GI6V_3278_MONOMER or MetaCyc_GI6V_3288_MONOMER | -
MNXR62029_i | H2O + methylacrylyl-CoA ⇌ 3-hydroxy-2-methylpropanoyl-CoA(4-) | intracellular | 4.2.1.17 | MetaCyc_GI6V_1241_MONOMER or MetaCyc_GI6V_1458_MONOMER | -
MNXR19579_i | H(+) + a protein N-phospho-L-histidine + ADP ⇌ ATP + a [protein]-L-histidine | intracellular | 2.7.13.3 | MetaCyc_GI6V_219_MONOMER or MetaCyc_GI6V_224_MONOMER or MetaCyc_GI6V_1303_MONOMER or MetaCyc_GI6V_2121_MONOMER or MetaCyc_GI6V_2944_MONOMER or MetaCyc_GI6V_3255_MONOMER | -
RXN-14026 | CMP + H2O ⇌ cytidine + phosphate | intracellular | - | MetaCyc_GI6V_3514_MONOMER | -
MNXR63918_i | H2O + 3-trans,5-cis-tetradecadienoyl-CoA ⇌ H(+) + CoA + 3-trans,5-cis-tetradecadienoate | intracellular | 3.1.2.- | - | -
MNXR63919_i | 3-trans,5-cis-tetradecadienoyl-CoA ⇌ 2-trans,5-cis-tetradecadienoyl-CoA | intracellular | - | - | -
MNXR24269_i | H2O + 2-trans,5-cis-tetradecadienoyl-CoA ⇌ 3-hydroxy-5-cis-tetradecenoyl-CoA | intracellular | - | MetaCyc_GI6V_1241_MONOMER | -
MNXR62606_i | H2O + Asn-tRNA(Asn) ⇌ 2 H(+) + L-asparagine zwitterion + tRNA(Asn) | intracellular | 3.1.1.29 | MetaCyc_GI6V_1691_MONOMER | -
MNXR62348_i | a peptidoglycan dimer (meso-diaminopimelate containing) + 2 H2O ⇌ a peptidoglycan with D,D cross-links (meso-diaminopimelate containing) + 2 D-alanine zwitterion + Undecaprenyl diphosphate | intracellular | 3.4.16.4 | MetaCyc_GI6V_2557_MONOMER | -
MNXR62278_i | H(+) + a peptidoglycan with D,D cross-link (S. aureus) + 4 D-alanine zwitterion + Undecaprenyl diphosphate ⇌ 2 a peptidoglycan dimer (S. aureus) + 3 H2O | intracellular | 3.4.16.4 | MetaCyc_GI6V_2557_MONOMER | -
MNXR62347_i | H(+) + a peptidoglycan dimer (S. aureus) + Undecaprenyl diphosphate ⇌ 2 undecaprenyldiphospho-N-acetyl-(N-acetylglucosaminyl)muramoyl-L-alanyl-D-isoglutaminyl-(glycyl)5-L-lysyl-D-alanyl-D-alanine | intracellular | 2.4.1.129 | MetaCyc_GI6V_831_MONOMER or MetaCyc_GI6V_883_MONOMER or MetaCyc_GI6V_1442_MONOMER or MetaCyc_GI6V_2036_MONOMER | -
MNXR19851_i | D-alanine zwitterion + a N-acetylglucosamine--N-acetylmuramyl-(tetrapeptide) pyrophosphoryl-undecaprenol ⇌ a lipid II + H2O | intracellular | 3.4.16.4 | MetaCyc_GI6V_2557_MONOMER | -
MNXR62358_i | H(+) + a peptidoglycan with D,D cross-link (E. faecium) + 4 D-alanine zwitterion + Undecaprenyl diphosphate ⇌ 2 a peptidoglycan dimer (E. faeciums) + 3 H2O | intracellular | 3.4.16.4 | MetaCyc_GI6V_2557_MONOMER | -
MNXR62357_i | H(+) + a peptidoglycan dimer (E. faeciums) + Undecaprenyl diphosphate ⇌ 2 N-acetylmuramoyl-L-alanyl-D-isoglutaminyl-N-(β-D-asparaginyl)-L-lysyl-D-alanyl-D-alanine-diphosphoundecaprenyl-N-acetylglucosamine | intracellular | 2.4.1.129 | MetaCyc_GI6V_831_MONOMER or MetaCyc_GI6V_883_MONOMER or MetaCyc_GI6V_1442_MONOMER or MetaCyc_GI6V_2036_MONOMER | -
MNXR21182_i | 4 H2O + 2 a peptidoglycan dimer (mycobacteria) ⇌ H(+) + a peptidoglycan with D,D cross-links (mycobacteria) + 4 D-alanine zwitterion + ω, mono-trans,octa-cis-decaprenyl diphosphate | intracellular | - | MetaCyc_GI6V_1442_MONOMER | -
MNXR21372_i | H(+) + ω, mono-trans,octa-cis-decaprenyl diphosphate + a peptidoglycan dimer (mycobacteria) ⇌ 2 N-acetylglucosamine--N-acetylmuramyl-(pentapeptide) pyrophosphoryl-decaprenol | intracellular | 2.4.1.- | MetaCyc_GI6V_1442_MONOMER | -
MNXR21181_i | 4 H2O + 2 a peptidoglycan dimer (mycobacteria) ⇌ H(+) + a peptidoglycan with L,D cross-links (mycobacteria) + 4 D-alanine zwitterion + ω, mono-trans,octa-cis-decaprenyl diphosphate | intracellular | - | - | -
MNXR61525_i | undecaprenyldiphosphonato-N-acetyl-(N-acetylglucosaminyl)muramoyl-L-alanyl-gamma-D-glutamyl-L-lysyl-D-alanyl-D-alanine + peptidoglycan ⇌ peptidoglycan + Undecaprenyl diphosphate | intracellular | 2.4.1.129 | MetaCyc_GI6V_831_MONOMER or MetaCyc_GI6V_883_MONOMER or MetaCyc_GI6V_1442_MONOMER or MetaCyc_GI6V_2036_MONOMER | -
MNXR62355_i | H(+) + a peptidoglycan dimer (tetrapeptide) + Undecaprenyl diphosphate ⇌ 2 N-acetylmuramoyl-L-alanyl-D-isoglutaminyl-N-(β-D-asparaginyl)-L-lysyl-D-alanine-diphosphoundecaprenyl-N-acetylglucosamine | intracellular | 2.4.1.129 | MetaCyc_GI6V_831_MONOMER or MetaCyc_GI6V_883_MONOMER or MetaCyc_GI6V_1442_MONOMER or MetaCyc_GI6V_2036_MONOMER | -
MNXR63920_i | H(+) + a peptidoglycan dimer (meso-diaminopimelate containing) + Undecaprenyl diphosphate ⇌ 2 N-acetylmuramoyl-L-alanyl-D-glutamyl-meso-2,6-diaminopimelyl-D-alanyl-D-alanine-diphosphoundecaprenyl-N-acetylglucosamine | intracellular | 2.4.1.129 | MetaCyc_GI6V_831_MONOMER or MetaCyc_GI6V_883_MONOMER or MetaCyc_GI6V_1442_MONOMER or MetaCyc_GI6V_2036_MONOMER | -
MNXR63330_i | H(+) + UDP + beta-L-arabinose 1-phosphate(2-) ⇌ UDP-L-arabinose(2-) + phosphate | intracellular | 2.7.7.37 | MetaCyc_GI6V_84_MONOMER | -
MNXR56106_i | H(+) + picolinate + H2O ⇌ 2-aminomuconic 6-semialdehyde | intracellular | - | - | -
MNXR63002_i | 2-Hydroxy-2,4-pentadienoate ⇌ (3Z)-2-oxopent-3-enoate | intracellular | - | - | -
MNXR20571_i | an N-acyl-D-mannosamine ⇌ an N-acyl-D-glucosamine | intracellular | 5.1.3.8 | MetaCyc_GI6V_554_MONOMER or MetaCyc_GI6V_3394_MONOMER | -
MNXR49662_i | cellodextrin ⇌ cellulose + H2O | intracellular | 3.2.1.4 | MetaCyc_GI6V_43_MONOMER or MetaCyc_GI6V_70_MONOMER or MetaCyc_GI6V_552_MONOMER or MetaCyc_GI6V_608_MONOMER or MetaCyc_GI6V_1959_MONOMER or MetaCyc_GI6V_18_MONOMER | -
MNXR22398_i | 2,3-diketogulonate ⇌ 2-carboxy-L-xylonolactone | intracellular | - | - | -
MNXR22399_i | H2O + 2-carboxy-L-xylonolactone ⇌ H(+) + 2-carboxy-L-threo-pentonate | intracellular | - | - | -
MNXR36807_i | 1-ammonio-1-deoxy-scyllo-inositol + 2-oxoglutaramate ⇌ L-glutamine zwitterion + 2D-2,3,5/4,6-pentahydroxycyclohexanone | intracellular | 2.6.1.50 | MetaCyc_GI6V_3362_MONOMER | -
MNXR22400_i | cyclic- 3,4-O-oxalyl-L-threonate ⇌ cyclic-2,3-O-oxalyl-L-threonate | intracellular | - | - | -
MNXR62415_i | H2O + an N-acetyl-D-galactosalaminyl-[glycoprotein] ⇌ Polysaccharide + N-acetyl-beta-D-galactosamine | intracellular | 3.2.1.52 | MetaCyc_GI6V_239_MONOMER or MetaCyc_GI6V_333_MONOMER or MetaCyc_GI6V_2343_MONOMER | -
MNXR62645_i | H2O + beta-D-GlcpNAc-(1->4)-beta-D-GlcpNAc-(1->4)-beta-D-GlcpNAc ⇌ N-acetyl-D-glucosamine + N,N'-diacetylchitobiose | intracellular | 3.2.1.52 | MetaCyc_GI6V_239_MONOMER or MetaCyc_GI6V_333_MONOMER or MetaCyc_GI6V_2343_MONOMER | -
MNXR61712_i | an N-acetyl-β-D-hexosaminide + H2O ⇌ an N-acetyl-β-D-hexosamine + A | intracellular | 3.2.1.52 | MetaCyc_GI6V_239_MONOMER or MetaCyc_GI6V_333_MONOMER or MetaCyc_GI6V_2343_MONOMER | -
beta-Lactamhydrolase | beta-lactam + H2O ⇌ a substituted β-amino acid | intracellular | 3.5.2.6 | MetaCyc_GI6V_73_MONOMER or MetaCyc_GI6V_1469_MONOMER or MetaCyc_GI6V_1496_MONOMER or MetaCyc_GI6V_1664_MONOMER or MetaCyc_GI6V_1725_MONOMER or MetaCyc_GI6V_1728_MONOMER or MetaCyc_GI6V_1974_MONOMER or MetaCyc_GI6V_1997_MONOMER or MetaCyc_GI6V_2539_MONOMER or MetaCyc_GI6V_2540_MONOMER or MetaCyc_GI6V_2542_MONOMER or MetaCyc_GI6V_2543_MONOMER or MetaCyc_GI6V_2544_MONOMER or MetaCyc_GI6V_2564_MONOMER or MetaCyc_GI6V_2569_MONOMER or MetaCyc_GI6V_2714_MONOMER or MetaCyc_GI6V_3350_MONOMER or MetaCyc_GI6V_3361_MONOMER or MetaCyc_GI6V_896_MONOMER | -
MNXR22021_i | H2O + salicyl-6-hydroxy-2-cyclohexene-on-oyl ⇌ H(+) + salicyl alcohol + 6-hydroxy-2-cyclohexen-one-carboxylate | intracellular | 3.1.1.1 | MetaCyc_GI6V_2818_MONOMER or MetaCyc_GI6V_2843_MONOMER or MetaCyc_GI6V_2869_MONOMER or MetaCyc_GI6V_3082_MONOMER | -
MNXR22022_i | H2O + benzyl-6-hydroxy-2-cyclohexene-on-oyl ⇌ H(+) + benzyl alcohol + 6-hydroxy-2-cyclohexen-one-carboxylate | intracellular | 3.1.1.1 | MetaCyc_GI6V_2818_MONOMER or MetaCyc_GI6V_2843_MONOMER or MetaCyc_GI6V_2869_MONOMER or MetaCyc_GI6V_3082_MONOMER | -
MNXR61838_i | ATP + double-stranded DNA ⇌ a negatively supercoiled DNA + ADP + phosphate | intracellular | 5.99.1.3 | MetaCyc_GI6V_509_MONOMER or MetaCyc_GI6V_2491_MONOMER or MetaCyc_GI6V_3121_MONOMER | -
MNXR20040_i | a negatively supercoiled DNA ⇌ a relaxed DNA | intracellular | 5.99.1.2 | MetaCyc_GI6V_860_MONOMER | -
MNXR61727_i | H2O + a (1→4)-β-D-xylan ⇌ xylotetraose | intracellular | 3.2.1.8 | - | -
MNXR61705_i | H2O + xylotetraose ⇌ beta-D-xylose | intracellular | 3.2.1.37 | MetaCyc_GI6V_2309_MONOMER | -
MNXR49336_i | peptidylproline (ω = 180) ⇌ peptidylproline (ω = 0) | intracellular | 5.2.1.8 | MetaCyc_GI6V_272_MONOMER or MetaCyc_GI6V_903_MONOMER or MetaCyc_GI6V_2250_MONOMER or MetaCyc_GI6V_2416_MONOMER or MetaCyc_GI6V_3238_MONOMER or MetaCyc_GI6V_3105_MONOMER | -
MNXR48354_i | a tRNA pseudouridine38-40 ⇌ a tRNA uridine38-40 | intracellular | 5.4.99.12 | MetaCyc_GI6V_482_MONOMER or MetaCyc_GI6V_1028_MONOMER or MetaCyc_GI6V_2154_MONOMER | -
MNXR20621_i | 2 H2O + 2 a phenoxyl radical of a phenolic donor ⇌ a phenolic donor + hydrogen peroxide | intracellular | 1.11.1.7 | MetaCyc_GI6V_2659_MONOMER or MetaCyc_GI6V_3103_MONOMER | -
BIOMASS_REACTION | glycine + L-tyrosine zwitterion + L-aspartate(1-) + L-lysinium(1+) + L-threonine zwitterion + L-isoleucine zwitterion + L-leucine zwitterion + L-valine zwitterion + L-argininium(1+) + L-asparagine zwitterion + glutamate(1-) + L-glutamine zwitterion + L-proline + L-histidine zwitterion + L-alanine zwitterion + L-serine + L-cysteine zwitterion + L-methionine zwitterion + L-phenylalanine + L-tryptophan zwitterion + AMP + GMP(3-) + CMP + UMP(2-) + dAMP + dGMP(2-) + dCMP(2-) + dTMP + glycogen + ATP → ADP + phosphate + biomass | biomass | - | - | -
MNXR63593_i | hydrogen peroxide + 2 Betanidin ⇌ betanidin quinone + 2 H2O + Betanidin | intracellular | 1.11.1.7 | MetaCyc_GI6V_2659_MONOMER or MetaCyc_GI6V_3103_MONOMER | -
MNXR19827_i | polypeptide ⇌ 2 polypeptide | intracellular | 3.4.11.-, 3.4.11.2, 3.4.21.- | MetaCyc_GI6V_3267_MONOMER or MetaCyc_GI6V_3287_MONOMER | -
MNXR20019_i | a pectate ⇌ a pectate + a pectate oligosaccharide with 4-(4-deoxy-α-D-galact-4-enuronosyl)-D-galacturonate end | intracellular | 4.2.2.2 | MetaCyc_GI6V_2361_MONOMER | -